AGORA2 Bacteroides sp 3 1 33FAA: Pyrimidine catabolism
Organism: Bacteroides sp 3 1 33FAA
11 reactions and 11 genes.

- dCMP + H2O + H+ => dUMP + Ammonium in the cytosol. dCMP deaminase irreversible, encoded by 457391.3.peg.443.
- dUMP + H2O => Deoxyuridine + phosphate in the cytosol. 5-Nucleotidase (dUMP) (EC 3.1.3.5, 3.1.3.89), encoded by (457391.3.peg.1243 and 457391.3.peg.1244) or 457391.3.peg.293 or 457391.3.peg.3977. Rhea 29358; KEGG R02102; MetaNetX MNXR102028.
- (S)-dihydroorotate + NAD+ => H+ + NADH + Orotate in the cytosol. NAD dependent dihydoorotic acid dehydrogenase, encoded by 457391.3.2777_10.peg or 457391.3.2778_11.peg.
- dUTP + H2O => dUMP + H+ + Diphosphate in the cytosol. DUTP Diphosphatase (EC 3.6.1.-, 3.6.1.23, 3.6.1.9), encoded by 457391.3.peg.3336. Rhea 10251; KEGG R02100; MetaNetX MNXR97822.
- H2O + UMP => phosphate + Uridine in the cytosol. 5-Nucleotidase (UMP) (EC 3.1.3.5), encoded by (457391.3.peg.1243 and 457391.3.peg.1244) or 457391.3.peg.293. Rhea 29362; KEGG R00963; MetaNetX MNXR102032.
- phosphate + Uridine <=> alpha-D-Ribose 1-phosphate + uracil in the cytosol. Pyrimidine-Nucleoside Phosphorylase (Uracil) (EC 2.4.2.2, 2.4.2.3), encoded by 457391.3.peg.2637 and 457391.3.peg.2638. Rhea 24391; KEGG R01876; MetaNetX MNXR103377.
- dCMP + H2O => Deoxycytidine + phosphate in the cytosol. 5-Nucleotidase (dCMP) (EC 3.1.3.5, 3.1.3.89), encoded by (457391.3.peg.1243 and 457391.3.peg.1244) or 457391.3.peg.293. Rhea 29366; KEGG R01664; MetaNetX MNXR102033.
- Deoxycytidine + H2O + H+ => Deoxyuridine + Ammonium in the cytosol. Deoxycytidine Deaminase (EC 3.5.4.5), encoded by 457391.3.peg.787. Rhea 13436; KEGG R02485; MetaNetX MNXR97207.
- CMP + H2O => Cytidine + phosphate in the cytosol. 5-Nucleotidase (CMP) (EC 3.1.3.5, 3.1.3.91), encoded by (457391.3.peg.1243 and 457391.3.peg.1244) or 457391.3.peg.293. Rhea 29370; KEGG R00511; MetaNetX MNXR102034.
- Cytidine + H2O + H+ => Ammonium + Uridine in the cytosol. Cytidine Deaminase (EC 3.5.4.5), encoded by 457391.3.peg.787. Rhea 16072; KEGG R01878; MetaNetX MNXR97039.
- dTMP + H2O => phosphate + Thymidine in the cytosol. 5-Nucleotidase (dTMP) (EC 3.1.3.35, 3.1.3.5, 3.1.3.89), encoded by (457391.3.peg.1243 and 457391.3.peg.1244) or 457391.3.peg.293. Rhea 11083; KEGG R01569; MetaNetX MNXR102035.